One subsystem of Lactobacillus plantarum WJL (Tjmoutinho/Lactobacillus), a genome-scale metabolic model of Lactiplantibacillus plantarum WJL: 46 reactions and 40 genes.
The model file names no subsystems; reactions are grouped by the subsystem or pathway that their identifiers have in BiGG, VMH, KEGG or MetaCyc, so a group may be only a fragment of its pathway.

- H2O + ATP => ADP + Phosphate + H+ in the cytosol. ATP phosphohydrolase (protein-secreting) (EC 3.6.1.15, 3.6.1.3, 3.6.1.5), encoded by 1350466_._3_._peg_._1568 or 1350466_._3_._peg_._166.
- ATP + APS <=> ADP + 3-phosphoadenylylsulfate + H+ in the cytosol. ATP:adenylylsulfate 3'-phosphotransferase (EC 2.7.1.25), encoded by 1350466_._3_._peg_._737.
- H2O + Guanosine 3',5'-bis(diphosphate) => PPi + GDP in the cytosol. guanosine-3',5'-bis(diphosphate) 3'-diphosphohydrolase (EC 3.1.7.2), encoded by 1350466_._3_._peg_._366.
- ATP + AMP + H+ <=> 2 ADP in the cytosol. ATP:AMP phosphotransferase (EC 2.7.4.3), encoded by 1350466_._3_._peg_._1643.
- GTP + trdrd => H2O + dGTP + trdox in the cytosol. 2'-Deoxyguanosine 5'-triphosphate:oxydized-thioredoxin 2'-oxidoreductase (EC 1.17.4.2), encoded by 1350466_._3_._peg_._1906.
- ATP + dGDP <=> ADP + dGTP in the cytosol. ATP:dGDP phosphotransferase (EC 2.7.4.6), encoded by 1350466_._3_._peg_._1048.
- ATP + Deoxyguanosine <=> ADP + H+ + dGMP in the cytosol. ATP:deoxyguanosine 5'-phosphotransferase (EC 2.7.1.113), encoded by ((1350466_._3_._peg_._1676 or 1350466_._3_._peg_._772) and (1350466_._3_._peg_._1676 or 1350466_._3_._peg_._772)) or (1350466_._3_._peg_._1676 or 1350466_._3_._peg_._772).
- ATP + H+ + dGMP <=> ADP + dGDP in the cytosol. ATP:(d)GMP phosphotransferase (EC 2.7.4.12, 2.7.4.8), encoded by 1350466_._3_._peg_._622 or 1350466_._3_._peg_._622.
- H2O + Adenosine <=> D-Ribose + Adenine in the cytosol. Adenosine ribohydrolase (EC 3.2.2.1, 3.2.2.7, 3.2.2.8), encoded by 1350466_._3_._peg_._933 or 1350466_._3_._peg_._3311.
- H2O + Xanthosine <=> D-Ribose + XAN in the cytosol. Xanthosine ribohydrolase (EC 3.2.2.1, 3.2.2.8), encoded by 1350466_._3_._peg_._933.
- H2O + Inosine <=> D-Ribose + HYXN in the cytosol. Inosine ribohydrolase (EC 3.2.2.1, 3.2.2.2, 3.2.2.8), encoded by 1350466_._3_._peg_._933.
- H2O + Guanosine <=> D-Ribose + Guanine in the cytosol. Guanosine ribohydrolase (EC 3.2.2.1, 3.2.2.8), encoded by 1350466_._3_._peg_._933.
- PRPP + Guanine => PPi + H+ + GMP in the cytosol. GMP:diphosphate 5-phospho-alpha-D-ribosyltransferase (EC 2.4.2.22, 2.4.2.7, 2.4.2.8), encoded by 1350466_._3_._peg_._2456.
- NADPH + 2 H+ + GMP => NADP + NH3 + IMP in the cytosol. inosine-5'-phosphate:NADP+ oxidoreductase (aminating) (EC 1.6.6.8, 1.7.1.7), encoded by 1350466_._3_._peg_._1522.
- GTP + L-Aspartate + IMP => Phosphate + GDP + 2 H+ + Adenylosuccinate in the cytosol. IMP:L-aspartate ligase (GDP-forming) (EC 6.3.4.4), encoded by 1350466_._3_._peg_._1521.
- Adenylosuccinate <=> AMP + Fumarate in the cytosol. N6-(1,2-dicarboxyethyl)AMP AMP-lyase (fumarate-forming) (EC 4.3.2.2), encoded by 1350466_._3_._peg_._1520 or 1350466_._3_._peg_._1520.
- SAICAR <=> H+ + Fumarate + AICAR in the cytosol. 1-(5'-Phosphoribosyl)-5-amino-4-(N-succinocarboxamide)-imidazole AMP-lyase (EC 4.3.2.2), encoded by 1350466_._3_._peg_._1520 or 1350466_._3_._peg_._1520.
- 10-Formyltetrahydrofolate + AICAR <=> Tetrahydrofolate + FAICAR in the cytosol. 10-Formyltetrahydrofolate:5'-phosphoribosyl-5-amino-4-imidazolecarboxamide formyltransferase (EC 2.1.2.3), encoded by 1350466_._3_._peg_._828 and 1350466_._3_._peg_._828.
- 10-Formyltetrahydrofolate + GAR <=> H+ + Tetrahydrofolate + N-Formyl-GAR in the cytosol. 10-Formyltetrahydrofolate:5'-phosphoribosylglycinamide formyltransferase (EC 2.1.2.2), encoded by 1350466_._3_._peg_._827 or 1350466_._3_._peg_._827.
- H2O + ATP + L-Glutamine + N-Formyl-GAR => ADP + Phosphate + L-Glutamate + H+ + 5'-Phosphoribosylformylglycinamidine in the cytosol. 5'-Phosphoribosylformylglycinamide:L-glutamine amido-ligase (ADP-forming) (EC 6.3.5.3), encoded by 1350466_._3_._peg_._822 and 1350466_._3_._peg_._823 and 1350466_._3_._peg_._824.
- ATP + 5'-Phosphoribosylformylglycinamidine <=> ADP + Phosphate + H+ + AIR in the cytosol. 2-(Formamido)-N1-(5-phosphoribosyl)acetamidine cyclo-ligase (ADP-forming) (EC 6.3.3.1), encoded by 1350466_._3_._peg_._826 or 1350466_._3_._peg_._826.
- H2O + IMP <=> FAICAR in the cytosol. IMP 1,2-hydrolase (decyclizing) (EC 2.1.2.3, 3.5.4.10), encoded by 1350466_._3_._peg_._828 and 1350466_._3_._peg_._828.
- H2O + NAD + IMP <=> NADH + H+ + XMP in the cytosol. IMP:NAD+ oxidoreductase (EC 1.1.1.205), encoded by 1350466_._3_._peg_._3350.
- ATP + H+ + GMP <=> ADP + GDP in the cytosol. ATP:GMP phosphotransferase (EC 2.7.4.8), encoded by 1350466_._3_._peg_._622 or 1350466_._3_._peg_._622.
- PRPP + HYXN => PPi + H+ + IMP in the cytosol. IMP:diphosphate phospho-D-ribosyltransferase (EC 2.4.2.8), encoded by 1350466_._3_._peg_._2456.
- PRPP + XAN => PPi + H+ + XMP in the cytosol. XMP:pyrophosphate phosphoribosyltransferase (EC 2.4.2.22, 2.4.2.8), encoded by 1350466_._3_._peg_._2456 or 1350466_._3_._peg_._2601.
- H2O + H+ + Adenine => NH3 + HYXN in the cytosol. Adenine aminohydrolase (EC 3.5.4.2), encoded by 1350466_._3_._peg_._3241.
- PRPP + Adenine => PPi + AMP + H+ in the cytosol. AMP:diphosphate phospho-D-ribosyltransferase (EC 2.4.2.7, 2.4.2.8), encoded by 1350466_._3_._peg_._293 or 1350466_._3_._peg_._805.
- H2O + L-Glutamine + PRPP => PPi + L-Glutamate + H+ + 5-Phosphoribosylamine in the cytosol. 5-phosphoribosylamine:diphosphate phospho-alpha-D-ribosyltransferase (glutamate-amidating) (EC 2.4.2.14), encoded by 1350466_._3_._peg_._825 or 1350466_._3_._peg_._585.
- ATP + Glycine + 5-Phosphoribosylamine => ADP + Phosphate + H+ + GAR in the cytosol. 5-Phospho-D-ribosylamine:glycine ligase (ADP-forming) (EC 6.3.4.13), encoded by 1350466_._3_._peg_._829.
- ATP + GDP <=> ADP + GTP in the cytosol. ATP:GDP phosphotransferase (EC 2.7.4.6), encoded by 1350466_._3_._peg_._1048.
- ATP + L-Aspartate + 5'-Phosphoribosyl-4-carboxy-5-aminoimidazole => ADP + Phosphate + H+ + SAICAR in the cytosol. 1-(5-Phosphoribosyl)-5-amino-4-carboxyimidazole:L-aspartate ligase (ADP-forming) (EC 6.3.2.6), encoded by 1350466_._3_._peg_._821 or 1350466_._3_._peg_._826.
- ATP + IDP <=> ADP + ITP in the cytosol. ATP:IDP phosphotransferase (EC 2.7.4.6), encoded by 1350466_._3_._peg_._1048.
- H2O + ADPribose => AMP + 2 H+ + ribose-5-phosphate in the cytosol. ADPribose ribophosphohydrolase (EC 3.6.1.-, 3.6.1.13, 3.6.1.21), encoded by 1350466_._3_._peg_._1424.
- ATP + Deoxyadenosine <=> ADP + H+ + dAMP in the cytosol. ATP:deoxyadenosine 5'-phosphotransferase (EC 2.7.1.76), encoded by (1350466_._3_._peg_._1676 or 1350466_._3_._peg_._772) and (1350466_._3_._peg_._1676 or 1350466_._3_._peg_._772).
- ATP + H+ + dAMP <=> ADP + dADP in the cytosol. ATP:dAMP phosphotransferase (EC 2.7.4.11, 2.7.4.3), encoded by 1350466_._3_._peg_._1643.
- ATP + dADP <=> ADP + dATP in the cytosol. ATP:dADP phosphotransferase (EC 2.7.4.6), encoded by 1350466_._3_._peg_._1048.
- ADP + trdrd => H2O + dADP + trdox in the cytosol. 2'-Deoxyadenosine 5'-diphosphate:oxidized-thioredoxin 2'-oxidoreductase (EC 1.17.4.1), encoded by 1350466_._3_._peg_._1937 and 1350466_._3_._peg_._1938 and 1350466_._3_._peg_._867.
- ATP + GTP <=> AMP + 2 H+ + Guanosine 5'-triphosphate,3'-diphosphate in the cytosol. ATP:GTP 3'-diphosphotransferase (EC 2.7.6.5), encoded by 1350466_._3_._peg_._366 or (1350466_._3_._peg_._1091 or 1350466_._3_._peg_._1387).
- H2O + 2',3'-Cyclic AMP => H+ + 3'-AMP in the cytosol. 2',3'-Cyclic AMP 3'-nucleotidohydrolase (EC 3.1.4.16), encoded by 1350466_._3_._peg_._2944.
- H2O + 2',3'-Cyclic GMP => H+ + Gp in the cytosol. 2',3'-Cyclic GMP 3'-nucleotidohydrolase (EC 3.1.4.16), encoded by 1350466_._3_._peg_._2944.
- ATP + Adenosine <=> ADP + AMP + H+ in the cytosol. ATP:adenosine 5'-phosphotransferase (EC 2.7.1.20, 2.7.1.74), encoded by 1350466_._3_._peg_._3011.
- GDP + trdrd => H2O + dGDP + trdox in the cytosol. 2'-Deoxyguanosine 5'-diphosphate:oxidized-thioredoxin 2'-oxidoreductase (EC 1.17.4.1), encoded by 1350466_._3_._peg_._1937 and 1350466_._3_._peg_._1938 and 1350466_._3_._peg_._867.
- H2O + 5-Hydroxyisourate => H+ + 5-Hydroxy-2-oxo-4-ureido-2,5-dihydro-1H-imidazole-5-carboxylate in the cytosol. 5-Hydroxyisourate amidohydrolase (EC 3.5.2.17), encoded by 1350466_._3_._peg_._842.
- 5-Hydroxy-2-oxo-4-ureido-2,5-dihydro-1H-imidazole-5-carboxylate => CO2 + (R)-Allantoin in the cytosol. rxn04457, no gene assigned.
- ATP + trdrd => H2O + dATP + trdox in the cytosol. 2'-Deoxyadenosine 5'-triphosphate:oxydized-thioredoxin 2'-oxidoreductase (EC 1.17.4.2), encoded by 1350466_._3_._peg_._1906.

Genes: 1350466_._3_._peg_._2456, 1350466_._3_._peg_._1568, 1350466_._3_._peg_._166, 1350466_._3_._peg_._1520, 1350466_._3_._peg_._737, 1350466_._3_._peg_._366, 1350466_._3_._peg_._1522, 1350466_._3_._peg_._1643, 1350466_._3_._peg_._3241, 1350466_._3_._peg_._1906, 1350466_._3_._peg_._1676, 1350466_._3_._peg_._772, 1350466_._3_._peg_._933, 1350466_._3_._peg_._3311, 1350466_._3_._peg_._293, 1350466_._3_._peg_._805, 1350466_._3_._peg_._825, 1350466_._3_._peg_._585, 1350466_._3_._peg_._1048, 1350466_._3_._peg_._1521, 1350466_._3_._peg_._622, 1350466_._3_._peg_._821, 1350466_._3_._peg_._826, 1350466_._3_._peg_._2601, 1350466_._3_._peg_._828, 1350466_._3_._peg_._1424, 1350466_._3_._peg_._829, 1350466_._3_._peg_._1937, 1350466_._3_._peg_._1938, 1350466_._3_._peg_._867, 1350466_._3_._peg_._1091, 1350466_._3_._peg_._1387, 1350466_._3_._peg_._2944, 1350466_._3_._peg_._3350, 1350466_._3_._peg_._822, 1350466_._3_._peg_._823, 1350466_._3_._peg_._824, 1350466_._3_._peg_._3011, 1350466_._3_._peg_._842, 1350466_._3_._peg_._827

Subsystem: Purine metabolism